A KEGG organism pathway
Organism: Bacillus sp. KICET-1
Derived from the reference map by orthology, which does not show that the pathway is active here.
Only part of this genome's gene assignments is listed here.

[Reaction sequence 1 (genes listed for only part of it)]
Step 1: 2-Oxoglutarate + Enzyme N6-(lipoyl)lysine => [Dihydrolipoyllysine-residue succinyltransferase] S-succinyldihydrolipoyllysine. 2-Oxoglutarate + Thiamin diphosphate <=> 3-Carboxy-1-hydroxypropyl-ThPP + CO2 (R00621, EC 1.2.4.2). Catalysed by 2-oxoglutarate dehydrogenase E1 component: sucA (OVA33_14545). Then: 3-Carboxy-1-hydroxypropyl-ThPP + Enzyme N6-(lipoyl)lysine <=> [Dihydrolipoyllysine-residue succinyltransferase] S-succinyldihydrolipoyllysine + Thiamin diphosphate (R03316, EC 1.2.4.2). Catalysed by 2-oxoglutarate dehydrogenase E1 component: sucA. Alternatively: 2-Oxoglutarate + Enzyme N6-(lipoyl)lysine <=> [Dihydrolipoyllysine-residue succinyltransferase] S-succinyldihydrolipoyllysine + CO2 (R01700, EC 1.2.4.2). Catalysed by 2-oxoglutarate dehydrogenase E1 component: sucA.
Step 2: [Dihydrolipoyllysine-residue succinyltransferase] S-succinyldihydrolipoyllysine <=> Succinyl-CoA + Enzyme N6-(dihydrolipoyl)lysine. Reaction R02570.
Step 3: Enzyme N6-(dihydrolipoyl)lysine <=> Enzyme N6-(lipoyl)lysine. Enzyme N6-(dihydrolipoyl)lysine + NAD+ <=> Enzyme N6-(lipoyl)lysine + NADH + H+ (R07618, EC 1.8.1.4). Catalysed by dihydrolipoyl dehydrogenase: lpdA (OVA33_13005), lpdA (OVA33_17435).
Step 4: Succinyl-CoA <=> Succinate. ATP + Succinate + CoA <=> ADP + Orthophosphate + Succinyl-CoA (R00405, EC 6.2.1.5). Catalysed by succinyl-CoA synthetase alpha subunit: sucD (OVA33_16695); succinyl-CoA synthetase beta subunit: sucC (OVA33_16700).
Step 5: Succinate <=> Fumarate. Reaction R02164.
Step 6: Fumarate <=> (S)-Malate. (S)-Malate <=> Fumarate + H2O (R01082, EC 4.2.1.2). Catalysed by fumarate hydratase, class II: fumC (OVA33_08525).
Step 7: (S)-Malate => Oxaloacetate. Reaction R00342 or R00361.

[Further reactions]
* Pyruvate + Thiamin diphosphate => 2-(alpha-Hydroxyethyl)thiamine diphosphate. Pyruvate + Thiamin diphosphate <=> 2-(alpha-Hydroxyethyl)thiamine diphosphate + CO2 (R00014, EC 1.2.4.1). Catalysed by pyruvate dehydrogenase E1 component subunit beta: pdhB (OVA33_17445).
* 2-(alpha-Hydroxyethyl)thiamine diphosphate + Enzyme N6-(lipoyl)lysine <=> [Dihydrolipoyllysine-residue acetyltransferase] S-acetyldihydrolipoyllysine + Thiamin diphosphate (R03270, EC 1.2.4.1). Catalysed by pyruvate dehydrogenase E1 component subunit beta: pdhB.
* Pyruvate => Oxaloacetate. ATP + Pyruvate + HCO3- <=> ADP + Orthophosphate + Oxaloacetate (R00344, EC 6.4.1.1). Catalysed by pyruvate carboxylase: pyc (OVA33_17305).

This pathway is Citrate cycle (TCA cycle) - Bacillus sp. KICET-1.
KEGG pathway baki00020
Class: Metabolism > Carbohydrate metabolism

[Modules complete in this genome]
* Citrate cycle, second carbon oxidation, 2-oxoglutarate => oxaloacetate (M00011)
